Cardiolipin Biosynthesis CL(14:0/15:0/16:1(11Z)/27:1(11Z)) (PW008750)

Organism: Saccharomyces cerevisiae S288C
Source: YMDB

Proteins
Probable 1-acyl-sn-glycerol-3-phosphate acyltransferase (SLC1, YDL052C, P33333); Glycerol-3-phosphate O-acyltransferase 1 (GPT1, YBL011W, P32784); Glycerol-3-phosphate O-acyltransferase 2 (GPT2, YKR067W, P36148); Lysophospholipid acyltransferase (ALE1, YOR175C, Q08548); CDP-diacylglycerol--glycerol-3-phosphate 3-phosphatidyltransferase (PGS1, YCL004W, P25578); Phosphatidate cytidylyltransferase (CDS1, YBR029C, P38221); Cardiolipin synthase (CRD1, YDL142C, Q07560); Lipase 5 (TGL5, YOR081C, Q12043); Lipase 4 (TGL4, YKR089C, P36165); Phosphatidylglycerophosphatase GEP4, mitochondrial (GEP4, YHR100C, P38812); Taz1p (N1NWI7); Cld1p (N1P9W4); Mitochondrial distribution and morphology protein 35 (MDM35, YKL053C-A, O60200); Mitochondrial distribution and morphology protein 10 (MDM10, YAL010C, P18409); Maintenance of mitochondrial morphology protein 1 (MMM1, YLL006W, P41800); Mitochondrial distribution and morphology protein 34 (MDM34, YGL219C, P53083); Phosphatidate cytidylyltransferase, mitochondrial (TAM41, YGR046W, P53230); Protein UPS1, mitochondrial (UPS1, YLR193C, Q05776); Lysophosphatidic acid:oleoyl-CoA acyltransferase 1 (LOA1, YPR139C, Q06508); Mitochondrial distribution and morphology protein 12 (MDM12, YOL009C, Q92328)

Metabolites
Coenzyme A; Glycerol 3-phosphate; Pyrophosphate; LPA(16:0/0:0); Cytidine triphosphate; Palmityl-CoA; Dihydroxyacetone phosphate; Cytidine monophosphate; NADPH; NADP; hexadec-2-enoyl-CoA; palmitoyl-CoA; hydron; water; phosphate; PA(16:0/16:1(9Z)); CL(14:0/15:0/16:1(11Z)/27:1(11Z)); 1-MLCL(0:0/16:0/16:0/16:0); 2-MLCL(16:0/16:0/16:0/0:0); CDP-DG(14:0/15:0); CDP-DG(16:1(11Z)/27:1(11Z)); PA(14:0/15:0); PGP(14:0/15:0); PG(14:0/15:0); Glycerone phosphate

Reactions of these enzymes among the pathway's metabolites
1. PA(14:0/15:0) + Hydrogen Ion + Cytidine triphosphate => Pyrophosphate + CDP-DG(14:0/15:0); enzyme: Phosphatidate cytidylyltransferase (CDS1), Phosphatidate cytidylyltransferase, mitochondrial (TAM41)
2. CDP-DG(14:0/15:0) + Glycerol 3-phosphate => PGP(14:0/15:0) + Hydrogen Ion + Cytidine monophosphate; enzyme: CDP-diacylglycerol--glycerol-3-phosphate 3-phosphatidyltransferase (PGS1)
3. PGP(14:0/15:0) + Water => Phosphate + PG(14:0/15:0); enzyme: Phosphatidylglycerophosphatase GEP4, mitochondrial (GEP4)
4. PG(14:0/15:0) + CDP-DG(16:1(11Z)/27:1(11Z)) => Cytidine monophosphate + Hydrogen Ion + CL(14:0/15:0/16:1(11Z)/27:1(11Z)); enzyme: Cardiolipin synthase (CRD1)
5. CL(14:0/15:0/16:1(11Z)/27:1(11Z)) => 1-MLCL(0:0/16:0/16:0/16:0); enzyme: Cld1p (N1P9W4)
6. 2-MLCL(16:0/16:0/16:0/0:0) => CL(14:0/15:0/16:1(11Z)/27:1(11Z)); enzyme: Taz1p (N1NWI7)